EMBL GEMs Lactobacillus mucosae LM1: Nucleotide Salvage Pathway
Organism: Lactobacillus mucosae LM1
67 reactions and 35 genes.
The model file names no subsystems; reactions are grouped by the subsystem or pathway that their identifiers have in BiGG, VMH, KEGG or MetaCyc, so a group may be only a fragment of its pathway.

- AMP + ATP <=> 2 ADP in the cytosol. Adenylate kinase (EC 2.7.4.3), encoded by WP_006500602.1.
- AMP + GTP <=> ADP + GDP in the cytosol. Adentylate kinase (GTP) (EC 2.7.4.4), encoded by WP_033934782.1.
- Adenosine + ATP => ADP + AMP + H+ in the cytosol. Adenosine kinase (EC 2.7.1.74), encoded by WP_033934667.1.
- ATP + H+ + H2O => ITP + Ammonium in the cytosol. ATP amine hydrolysis (spontaneous) (EC 3.5.4.18), spontaneous (no gene).
- H2O + ITP => H+ + IDP + Phosphate in the cytosol. Nucleoside-triphosphatase (ITP) (EC 3.6.1.5), encoded by WP_006499610.1.
- H2O + ITP => H+ + IMP + Diphosphate in the cytosol. Nucleoside triphosphate pyrophosphorylase (itp) (EC 3.6.1.8), encoded by WP_006500221.1.
- Cytosine + H+ + H2O => Ammonium + Uracil in the cytosol. Cytosine deaminase (EC 3.5.4.1), encoded by WP_006500475.1 or WP_033935601.1.
- Deoxyuridine + Phosphate <=> 2-Deoxy-D-ribose 1-phosphate + Uracil in the cytosol. Deoxyuridine phosphorylase (EC 2.4.2.4), encoded by deoD [WP_006500078_1] or WP_006500079.1.
- Deoxyadenosine + Phosphate <=> 2-Deoxy-D-ribose 1-phosphate + Adenine in the cytosol. Purine-nucleoside phosphorylase (Deoxyadenosine) (EC 2.4.2.1), encoded by deoD [WP_006500078_1].
- Deoxyguanosine + Phosphate <=> 2-Deoxy-D-ribose 1-phosphate + Guanine in the cytosol. Purine-nucleoside phosphorylase (Deoxyguanosine) (EC 2.4.2.4), encoded by deoD [WP_006500078_1].
- Deoxyinosine + Phosphate <=> 2-Deoxy-D-ribose 1-phosphate + Hypoxanthine in the cytosol. Purine-nucleoside phosphorylase (Deoxyinosine) (EC 2.4.2.4), encoded by deoD [WP_006500078_1].
- Phosphate + Thymidine <=> 2-Deoxy-D-ribose 1-phosphate + Thymine in the cytosol. Thymidine phosphorylase (EC 2.4.2.4), encoded by WP_006500079.1.
- Hypoxanthine + 5-Phospho-alpha-D-ribose 1-diphosphate => IMP + Diphosphate in the cytosol. Hypoxanthine phosphoribosyltransferase (Hypoxanthine) (EC 2.4.2.8), encoded by WP_006499419.1.
- Inosine + Phosphate <=> Hypoxanthine + Alpha-D-Ribose 1-phosphate in the cytosol. Purine-nucleoside phosphorylase (Inosine) (EC 2.4.2.15), encoded by deoD [WP_006500078_1].
- Adenosine + Phosphate <=> Adenine + Alpha-D-Ribose 1-phosphate in the cytosol. Purine-nucleoside phosphorylase (Adenosine) (EC 2.4.2.1), encoded by deoD [WP_006500078_1].
- Adenine + H+ + H2O => Hypoxanthine + Ammonium in the cytosol. Adenine deaminase (EC 3.5.4.2), encoded by WP_039945634.1.
- Adenine + 5-Phospho-alpha-D-ribose 1-diphosphate => AMP + Diphosphate in the cytosol. Adenine phosphoribosyltransferase (EC 2.4.2.8), encoded by WP_006499389.1 or WP_006499757.1.
- Guanosine + Phosphate <=> Guanine + Alpha-D-Ribose 1-phosphate in the cytosol. Purine-nucleoside phosphorylase (Guanosine) (EC 2.4.2.15), encoded by deoD [WP_006500078_1].
- Guanine + 5-Phospho-alpha-D-ribose 1-diphosphate => GMP + Diphosphate in the cytosol. Guanine phosphoribosyltransferase (EC 2.4.2.8), encoded by WP_006499389.1 or WP_006499419.1 or WP_006499757.1.
- ATP + GMP <=> ADP + GDP in the cytosol. Guanylate kinase (GMP:ATP) (EC 2.7.4.8), encoded by gmk [WP_006499602_1] or WP_033934782.1.
- Phosphate + Xanthosine <=> Alpha-D-Ribose 1-phosphate + Xanthine in the cytosol. Purine-nucleoside phosphorylase (Xanthosine) (EC 2.4.2.1), encoded by deoD [WP_006500078_1].
- Phosphate + Uridine <=> Alpha-D-Ribose 1-phosphate + Uracil in the cytosol. Pyrimidine-nucleoside phosphorylase (uracil) (EC 2.4.2.3), encoded by WP_006500079.1.
- 5-Phospho-alpha-D-ribose 1-diphosphate + Uracil => Diphosphate + UMP in the cytosol. Uracil phosphoribosyltransferase (EC 2.4.2.9), encoded by upp [WP_006500297_1] or pyrR [WP_006500912_1] or WP_045025410.1.
- ATP + UMP <=> ADP + UDP in the cytosol. UMP kinase (EC 2.7.4.4), encoded by pyrH [WP_006499135_1] or WP_033934756.1.
- 5-Phospho-alpha-D-ribose 1-diphosphate + Xanthine => Diphosphate + Xanthosine 5'-phosphate in the cytosol. Xanthine phosphoribosyltransferase (EC 2.4.2.8), encoded by WP_006500588.1.
- ATP + Cytidine => ADP + CMP + H+ in the cytosol. ATP:cytidine 5'-phosphotransferase (EC 2.7.1.48), encoded by WP_006499983.1.
- Cytidine + GTP => CMP + GDP + H+ in the cytosol. Cytidine kinase (GTP) (EC 2.7.1.48), encoded by WP_006499983.1.
- ATP + CMP <=> ADP + CDP in the cytosol. Cytidylate kinase (CMP) (EC 2.7.4.25), encoded by WP_033934756.1.
- ATP + CDP <=> ADP + CTP in the cytosol. Nucleoside-diphosphate kinase (ATP:CDP) (EC 2.7.4.6), encoded by ndk [WP_006499667_1].
- CTP + H2O => CDP + H+ + Phosphate in the cytosol. Nucleoside-triphosphatase (CTP) (EC 3.6.1.5), encoded by WP_006499610.1.
- CDP + Reduced thioredoxin => DCDP + H2O + Oxidized thioredoxin in the cytosol. Ribonucleoside-diphosphate reductase (CDP) (EC 1.17.4.1), encoded by WP_006500762.1 or (WP_006500477.1 and nrdF [WP_006500478_1]).
- ATP + DCMP <=> ADP + DCDP in the cytosol. Cytidylate kinase (dCMP) (EC 2.7.4.25), encoded by WP_033934756.1.
- ATP + DCDP <=> ADP + DCTP in the cytosol. Nucleoside-diphosphate kinase (ATP:dCDP) (EC 2.7.4.6), encoded by ndk [WP_006499667_1].
- CTP + Reduced thioredoxin => DCTP + H2O + Oxidized thioredoxin in the cytosol. Ribonucleoside triphosphate reductase  CTP (EC 1.17.4.2), encoded by AC1KBQ_RS07210 [WP_006500073_1] or WP_039945891.1.
- ATP + DAMP <=> ADP + DADP in the cytosol. Deoxyadenylate kinase (EC 2.7.4.3), encoded by WP_006500602.1 or WP_045025414.1.
- ATP + DADP <=> ADP + DATP in the cytosol. Nucleoside-diphosphate kinase (ATP:dADP) (EC 2.7.4.6), encoded by ndk [WP_006499667_1].
- DATP + H+ + H2O => DITP + Ammonium in the cytosol. DATP amine hydrolysis (spontaneous), spontaneous (no gene).
- DITP + H2O => DIMP + H+ + Diphosphate in the cytosol. Nucleoside triphosphate pyrophosphorylase (ditp) (EC 3.6.1.66), encoded by WP_006500221.1.
- DIMP + H2O => Deoxyinosine + Phosphate in the cytosol. 5'-nucleotidase (dIMP), no gene assigned.
- ATP + Deoxyuridine => ADP + DUMP + H+ in the cytosol. Deoxyuridine kinase (ATP:Deoxyuridine) (EC 2.7.1.21), encoded by AC1KBQ_RS02185 [WP_006500301_1].
- DUMP + 5,10-Methylenetetrahydrofolate => 7,8-Dihydrofolate + DTMP in the cytosol. Thymidylate synthase (EC 2.1.1.45), encoded by WP_033934748.1.
- ATP + DTMP <=> ADP + DTDP in the cytosol. DTMP kinase (EC 2.7.4.9), encoded by WP_006500470.1.
- ATP + DTDP <=> ADP + DTTP in the cytosol. Nucleoside-diphosphate kinase (ATP:dTDP) (EC 2.7.4.6), encoded by ndk [WP_006499667_1].
- ATP + DUMP <=> ADP + DUDP in the cytosol. Uridylate kinase (dUMP) (EC 2.7.4.9), encoded by pyrH [WP_006499135_1] or WP_006500470.1 or WP_033934756.1.
- ATP + DUDP <=> ADP + DUTP in the cytosol. Nucleoside-diphosphate kinase (ATP:dUDP) (EC 2.7.4.6), encoded by ndk [WP_006499667_1].
- DUTP + H2O => DUMP + H+ + Diphosphate in the cytosol. DUTP diphosphatase (EC 3.6.1.23), encoded by WP_006500501.1.
- GTP + H+ + H2O => Ammonium + XTP in the cytosol. GTP amine hydrolysis (spontaneous), spontaneous (no gene).
- H2O + XTP => H+ + Diphosphate + Xanthosine 5'-phosphate in the cytosol. Nucleoside triphosphate pyrophosphorylase (xtp) (EC 3.6.1.66), encoded by WP_006500221.1.
- H2O + Inosine => Hypoxanthine + D-Ribose in the cytosol. Inosine hydrolase (EC 3.2.2.8), encoded by WP_034541196.1.
- ATP + GDP <=> ADP + GTP in the cytosol. Nucleoside-diphosphate kinase (ATP:GDP) (EC 2.7.4.6), encoded by ndk [WP_006499667_1].
- ATP + UDP <=> ADP + UTP in the cytosol. Nucleoside-diphosphate kinase (ATP:UDP) (EC 2.7.4.6), encoded by ndk [WP_006499667_1].
- Reduced thioredoxin + UTP => DUTP + H2O + Oxidized thioredoxin in the cytosol. Ribonucleoside triphosphate reductase  UTP (EC 1.17.4.2), encoded by AC1KBQ_RS07210 [WP_006500073_1] or WP_039945891.1.
- ATP + H+ + Nicotinate D-ribonucleotide <=> Deamino-NAD+ + Diphosphate in the cytosol. Nicotinate-nucleotide adenylyltransferase (EC 2.7.7.18), encoded by WP_006500057.1.
- GTP + H2O => GDP + H+ + Phosphate in the cytosol. Nucleoside-triphosphatase (GTP) (EC 3.6.5.6), encoded by WP_006499610.1.
- GTP + H2O => GMP + H+ + Diphosphate in the cytosol. Nucleoside triphosphate pyrophosphorylase (gtp) (EC 3.6.1.8), encoded by WP_006499188.1.
- ADP + Reduced thioredoxin => DADP + H2O + Oxidized thioredoxin in the cytosol. Ribonucleoside-diphosphate reductase (ADP) (EC 1.17.4.1), encoded by WP_006500762.1.
- GDP + Reduced thioredoxin => DGDP + H2O + Oxidized thioredoxin in the cytosol. Ribonucleoside-diphosphate reductase (GDP) (EC 1.17.4.1), encoded by WP_006500762.1 or (WP_006500477.1 and nrdF [WP_006500478_1]).
- ATP + DGMP <=> ADP + DGDP in the cytosol. Deoxyguanylate kinase (dGMP:ATP) (EC 2.7.4.8), encoded by gmk [WP_006499602_1] or WP_033934782.1.
- ATP + DGDP <=> ADP + DGTP in the cytosol. Nucleoside-diphosphate kinase (ATP:dGDP) (EC 2.7.4.6), encoded by ndk [WP_006499667_1].
- DGTP + H2O => DGMP + H+ + Diphosphate in the cytosol. Nucleoside triphosphate pyrophosphorylase (dgtp) (EC 3.6.1.19), encoded by WP_006499188.1.
- Reduced thioredoxin + UDP => DUDP + H2O + Oxidized thioredoxin in the cytosol. Ribonucleoside-diphosphate reductase (UDP) (EC 1.17.4.1), encoded by WP_006500762.1.
- ATP + Reduced thioredoxin => DATP + H2O + Oxidized thioredoxin in the cytosol. Ribonucleoside triphosphate reductase  ATP (EC 1.17.4.2), encoded by AC1KBQ_RS07210 [WP_006500073_1] or WP_039945891.1.
- GTP + Reduced thioredoxin => DGTP + H2O + Oxidized thioredoxin in the cytosol. Ribonucleoside triphosphate reductase  GTP (EC 1.17.4.2), encoded by AC1KBQ_RS07210 [WP_006500073_1] or WP_039945891.1.
- ATP + Thymidine => ADP + DTMP + H+ in the cytosol. Thymidine kinase (ATP:thymidine) (EC 2.7.1.21), encoded by AC1KBQ_RS02185 [WP_006500301_1].
- ATP + Uridine => ADP + H+ + UMP in the cytosol. Uridine kinase  ATPUridine (EC 2.7.1.48), encoded by WP_006499983.1.
- GTP + Uridine => GDP + H+ + UMP in the cytosol. Uridine kinase (GTP:Uridine) (EC 2.7.1.48), encoded by WP_006499983.1.
- H2O + Xanthosine => D-Ribose + Xanthine in the cytosol. Xanthosine hydrolase (EC 3.2.2.1), encoded by WP_034541196.1.